One subsystem of agita_genomic (mishakula-group/Dechloromonas_agitata_GSM), a genome-scale metabolic model of an organism or community that the file does not name: 5 reactions and 3 genes.

reaction | equation | compartment | EC | gene rule | PMID
(R)-4'-Phosphopantothenate:L-cysteine ligase | CTP-c0 + L-Cysteine-c0 + 4-phosphopantothenate-c0 -> PPi-c0 + 2 H+-c0 + CMP-c0 + (R)-4'-Phosphopantothenoyl-L-cysteine-c0 | cytosol | 6.3.2.5 | NZ_KI912532_1_3503578_3502409 | -
N-[(R)-4'-Phosphopantothenoyl]-L-cysteine carboxy-lyase | H+-c0 + (R)-4'-Phosphopantothenoyl-L-cysteine-c0 -> CO2-c0 + Phosphopantetheine-c0 | cytosol | 4.1.1.36 | NZ_KI912532_1_3503578_3502409 | -
ATP:pantetheine-4'-phosphate adenylyltransferase | ATP-c0 + Phosphopantetheine-c0 <-> PPi-c0 + Dephospho-CoA-c0 | cytosol | 2.7.7.3 | NZ_KI912532_1_1358816_1358352 | -
ATP:dephospho-CoA 3'-phosphotransferase | ATP-c0 + Dephospho-CoA-c0 -> H+-c0 + ADP-c0 + CoA-c0 | cytosol | 2.7.1.24 | NZ_KI912532_1_1372040_1372660 | -
(R)-4'-Phosphopantothenate:L-cysteine ligase | ATP-c0 + L-Cysteine-c0 + 4-phosphopantothenate-c0 -> PPi-c0 + 2 H+-c0 + AMP-c0 + (R)-4'-Phosphopantothenoyl-L-cysteine-c0 | cytosol | 6.3.2.5 | NZ_KI912532_1_3503578_3502409 | -

Genes: NZ_KI912532_1_1372040_1372660, NZ_KI912532_1_1358816_1358352, NZ_KI912532_1_3503578_3502409

Subsystem: coenzyme A biosynthesis I (prokaryotic)